# Phospholipid Biosynthesis CL(14:1(11Z)/16:0/20:0/20:0) (PW759299)

Organism: Escherichia coli
Category: Metabolic

## Summary
Phospholipids are membrane components in E. coli. The major phospholipids of E. coli are phosphatidylethanolamine, phosphatidylglycerol and cardiolipin. All phospholipids contain sn-glycerol-3-phosphate esterified with fatty acids at the sn-1 and sn-2 positions. The reaction starts from a glycerone phosphate (dihydroxyacetone phosphate) produced in glycolysis. The glycerone phosphate is transformed to a sn-glycerol 3-phosphate (glycerol 3 phosphate) by NADPH driven glycerol-3-phosphate dehydrogenase. Sn-glycerol 3-phosphate is transformed to a 1-acyl-sn-glycerol 3-phosphate(1-oleyl-2-lyso-phosphatidate , 1-palmitoylglycerol 3-phosphate , 1-stearoyl-sn-glycerol 3-phosphate). This can be achieve by a sn-glycerol-3-phosphate 1-0-acyltransferase that interacts either with a long-chain acyl-CoA or with an acyl-[acp]. The 1-acyl-sn-glycerol 3-phosphate is transformed into a 1,2-diacyl-sn-glycerol 3-phosphate through a 1-acylglycerol-3-phosphate O-acyltransferase. This compound is then converted into a CPD-diacylglycerol through a CTP (phosphatidate cytididyltransferase. CPD-diacylglycerol can be transformed either to a L-1-phosphatidylserine or a L-1-phosphatidylglycerol-phosphate through a phosphatidylserine synthase or a phosphatidylglycerophosphate synthase respectively. The L-1-phosphatidylserine transforms into L-1-phosphatidylethanolamine through a phosphatidylserine decarboxylase, o the other hand L-1-phosphatidylglycerol-phosphate gets transformed into a L-1-phosphatidyl-glycerol through a phosphatidylglycerophosphatase. These 2 products combines produce a cardiolipin and a ethanolamine. The L-1 phosphatidyl-glycerol can also interact with cardiolipin synthase resulting in a glycerol and a cardiolipin.

## References
PMID 26443744